Naphthalene degradation in Clostridium thermocellum (strain ATCC 27405 / DSM 1237)
Subsystem of Path2Models BMID000000141509, a genome-scale metabolic model of Clostridium thermocellum (strain ATCC 27405 / DSM 1237). It holds 2 reactions and 1 gene.
The model assigns no subsystems; reactions are grouped by the KEGG pathway of their KEGG reaction, so a group may be only a fragment of its pathway. Arrows are two-way because the pipeline did not curate directions.

1. 1-hydroxymethylnaphthalene:NAD+ oxidoreductase (MNXR16994_i), EC 1.1.1.1
   H(+) + NADH(2-) + 1-naphthaldehyde ⇌ (1-naphthyl)methanol + NAD(+)  (intracellular)
   Genes: adhE

2. (2-naphthyl)methanol:NAD+ oxidoreductase (MNXR12173_i), EC 1.1.1.1, 1.1.1.90
   H(+) + NADH(2-) + 2-naphthaldehyde ⇌ (2-naphthyl)methanol + NAD(+)  (intracellular)
   Genes: adhE